Pathway: Terpenoid backbone biosynthesis - Sinorhizobium meliloti SM11
KEGG pathway smx00900
Organism: Sinorhizobium meliloti SM11 (Prokaryotes > Bacteria > Alphaproteobacteria > Sinorhizobium)
The steps and any description are KEGG's general ones. This genome's genes are matched to them by orthology.
Class: Metabolism > Metabolism of terpenoids and polyketides

Terpenoids, also known as isoprenoids, are a large class of natural products consisting of isoprene (C5) units. There are two biosynthetic pathways, the mevalonate pathway and the non-mevalonate pathway or the MEP/DOXP pathway, for the terpenoid building blocks: isopentenyl diphosphate (IPP) and dimethylallyl diphosphate (DMAPP). The action of prenyltransferases then generates higher-order building blocks: geranyl diphosphate (GPP), farsenyl diphosphate (FPP), and geranylgeranyl diphosphate (GGPP), which are the precursors of monoterpenoids (C10), sesquiterpenoids (C15), and diterpenoids (C20), respectively. Condensation of these building blocks gives rise to the precursors of sterols (C30) and carotenoids (C40). The MEP/DOXP pathway is absent in higher animals and fungi, but in green plants the MEP/DOXP and mevalonate pathways co-exist in separate cellular compartments. The MEP/DOXP pathway, operating in the plastids, is responsible for the formation of essential oil monoterpenes and linalyl acetate, some sesquiterpenes, diterpenes, and carotenoids and phytol. The mevalonate pathway, operating in the cytosol, gives rise to triterpenes, sterols, and most sesquiterpenes.

C5 isoprenoid biosynthesis, non-mevalonate pathway (module M00096, partly present):
1. D-Glyceraldehyde 3-phosphate + Pyruvate <=> 1-Deoxy-D-xylulose 5-phosphate. Pyruvate + D-Glyceraldehyde 3-phosphate <=> 1-Deoxy-D-xylulose 5-phosphate + CO2 (R05636, EC 2.2.1.7). Catalysed by 1-deoxy-D-xylulose-5-phosphate synthase: dxs (SM11_chr0535).
2. 1-Deoxy-D-xylulose 5-phosphate => 2-C-Methyl-D-erythritol 4-phosphate. 2-C-Methyl-D-erythritol 4-phosphate + NADP+ <=> 1-Deoxy-D-xylulose 5-phosphate + NADPH + H+ (R05688, EC 1.1.1.267). Catalysed by 1-deoxy-D-xylulose-5-phosphate reductoisomerase: dxr (SM11_chr3165).
3. 2-C-Methyl-D-erythritol 4-phosphate => 4-(Cytidine 5'-diphospho)-2-C-methyl-D-erythritol. 2-C-Methyl-D-erythritol 4-phosphate + CTP <=> 4-(Cytidine 5'-diphospho)-2-C-methyl-D-erythritol + Diphosphate (R05633, EC 2.7.7.60). Catalysed by 2-C-methyl-D-erythritol 4-phosphate cytidylyltransferase / 2-C-methyl-D-erythritol 2,4-cyclodiphosphate synthase: ispDF (SM11_chr2112).
4. 4-(Cytidine 5'-diphospho)-2-C-methyl-D-erythritol => 2-Phospho-4-(cytidine 5'-diphospho)-2-C-methyl-D-erythritol. 4-(Cytidine 5'-diphospho)-2-C-methyl-D-erythritol + ATP <=> 2-Phospho-4-(cytidine 5'-diphospho)-2-C-methyl-D-erythritol + ADP (R05634, EC 2.7.1.148). Catalysed by 4-diphosphocytidyl-2-C-methyl-D-erythritol kinase: ispE (SM11_chr0497).
5. 2-Phospho-4-(cytidine 5'-diphospho)-2-C-methyl-D-erythritol => 2-C-Methyl-D-erythritol 2,4-cyclodiphosphate. 2-Phospho-4-(cytidine 5'-diphospho)-2-C-methyl-D-erythritol <=> 2-C-Methyl-D-erythritol 2,4-cyclodiphosphate + CMP (R05637, EC 4.6.1.12). Catalysed by 2-C-methyl-D-erythritol 4-phosphate cytidylyltransferase / 2-C-methyl-D-erythritol 2,4-cyclodiphosphate synthase: ispDF.
6. 2-C-Methyl-D-erythritol 2,4-cyclodiphosphate => 1-Hydroxy-2-methyl-2-butenyl 4-diphosphate. 2-C-Methyl-D-erythritol 2,4-cyclodiphosphate + 2 Reduced ferredoxin <=> 1-Hydroxy-2-methyl-2-butenyl 4-diphosphate + H2O + 2 Oxidized ferredoxin (R08689, EC 1.17.7.1). Catalysed by (E)-4-hydroxy-3-methylbut-2-enyl-diphosphate synthase: ispG (SM11_chr3398). Alternatively: 1-Hydroxy-2-methyl-2-butenyl 4-diphosphate + H2O + Oxidized flavodoxin <=> 2-C-Methyl-D-erythritol 2,4-cyclodiphosphate + Reduced flavodoxin (R10859, EC 1.17.7.3). Catalysed by (E)-4-hydroxy-3-methylbut-2-enyl-diphosphate synthase: ispG.
7. 1-Hydroxy-2-methyl-2-butenyl 4-diphosphate => Isopentenyl diphosphate. 1-Hydroxy-2-methyl-2-butenyl 4-diphosphate + 2 Reduced ferredoxin + 2 H+ <=> Isopentenyl diphosphate + 2 Oxidized ferredoxin + H2O (R05884, EC 1.17.7.4). Catalysed by 4-hydroxy-3-methylbut-2-en-1-yl diphosphate reductase: ispH (SM11_chr0568).
8. Isopentenyl diphosphate <=> Dimethylallyl diphosphate. Reaction R01123. No gene is listed for this step.

C10-C20 isoprenoid biosynthesis, bacteria (module M00364, partly present):
1. Dimethylallyl diphosphate + Isopentenyl diphosphate => Geranyl diphosphate. Dimethylallyl diphosphate + Isopentenyl diphosphate <=> Diphosphate + Geranyl diphosphate (R01658, EC 2.5.1.1). Catalysed by farnesyl diphosphate synthase: ispA (SM11_chr3395).
2. Geranyl diphosphate + Isopentenyl diphosphate => trans,trans-Farnesyl diphosphate. Geranyl diphosphate + Isopentenyl diphosphate <=> Diphosphate + trans,trans-Farnesyl diphosphate (R02003, EC 2.5.1.10). Catalysed by farnesyl diphosphate synthase: ispA.
3. trans,trans-Farnesyl diphosphate + Isopentenyl diphosphate => Geranylgeranyl diphosphate. Reaction R02061. No gene is listed for this step.

Further reactions:
  Acetyl-CoA <=> Acetoacetyl-CoA. 2 Acetyl-CoA <=> CoA + Acetoacetyl-CoA (R00238, EC 2.3.1.16, 2.3.1.9). Catalysed by acetyl-CoA C-acetyltransferase: fadA (SM11_chr0160), SM11_chr0541, acaB (SM11_chr1715), phbA (SM11_chr3390), SM11_pC0858, fadA5 (SM11_pC1218).
  trans-Anhydromevalonate 5-phosphate => Isopentenyl phosphate. trans-Anhydromevalonate 5-phosphate <=> Isopentenyl phosphate + CO2 (R12895, EC 4.1.1.126). Catalysed by flavin prenyltransferase: SM11_pD1458.
  1-Hydroxy-2-methyl-2-butenyl 4-diphosphate => Dimethylallyl diphosphate. Dimethylallyl diphosphate + 2 Oxidized ferredoxin + H2O <=> 1-Hydroxy-2-methyl-2-butenyl 4-diphosphate + 2 Reduced ferredoxin + 2 H+ (R08210, EC 1.17.7.4). Catalysed by 4-hydroxy-3-methylbut-2-en-1-yl diphosphate reductase: ispH.
  trans,trans-Farnesyl diphosphate => di-trans,poly-cis-Undecaprenyl diphosphate. trans,trans-Farnesyl diphosphate + 8 Isopentenyl diphosphate <=> di-trans,poly-cis-Undecaprenyl diphosphate + 8 Diphosphate (R06447, EC 2.5.1.31). Catalysed by undecaprenyl diphosphate synthase: uppS (SM11_chr2068).
  trans,trans-Farnesyl diphosphate => all-trans-Octaprenyl diphosphate. trans,trans-Farnesyl diphosphate + 5 Isopentenyl diphosphate <=> all-trans-Octaprenyl diphosphate + 5 Diphosphate (R09248, EC 2.5.1.90). Catalysed by octaprenyl-diphosphate synthase: ispB (SM11_chr0499).
